One subsystem of EMBL GEMs Kingella denitrificans ATCC 33394, a genome-scale metabolic model of Kingella denitrificans ATCC 33394: 12 reactions and 3 genes.
The model file names no subsystems; reactions are grouped by the subsystem or pathway that their identifiers have in BiGG, VMH, KEGG or MetaCyc, so a group may be only a fragment of its pathway.

1. 2 aminoadipate transaminase, EC 2.6.1.39
   L-Glutamate + 2 Oxoadipate <=> 2-Oxoglutarate + L 2 Aminoadipate  (cytosol)

2. D Lysine2 oxoglutarate aminotransferase
   2-Oxoglutarate + D-Lysine <=> D-Glutamate + 6-Amino-2-oxohexanoate  (cytosol)
   Genes: I6I17_RS11140

3. PPD2CSPp spontaneous cyclization reaction
   6-Amino-2-oxohexanoate <=> H2O + Delta1-Piperideine-2-carboxylate  (cytosol)

4. L PipecolateNADP 2 oxidoreductase, EC 1.5.1.21
   H+ + NADPH + Delta1-Piperideine-2-carboxylate => NADP+ + L-Pipecolate  (cytosol)

5. L Pipecolateoxygen 1 6 oxidoreductase, EC 1.5.3.7
   O2 + L-Pipecolate => H+ + Hydrogen peroxide + 2,3,4,5-Tetrahydropyridine-2-carboxylate  (cytosol)

6. AAPSAS, EC 1.2.1.31, 1.4.1.18
   H+ + H2O + 2,3,4,5-Tetrahydropyridine-2-carboxylate <=> L 2 Aminoadipate 6 semialdehyde  (cytosol)

7. L-aminoadipate-semialdehyde dehydrogenase (NADH), EC 1.2.1.31
   H2O + NAD+ + L 2 Aminoadipate 6 semialdehyde => 2 H+ + NADH + L 2 Aminoadipate  (cytosol)

8. D Lysinepyruvate aminotransferase
   Pyruvate + D-Lysine <=> D-Alanine + 6-Amino-2-oxohexanoate  (cytosol)
   Genes: I6I17_RS11140

9. Lysine racemase, EC 5.1.1.9
   L-Lysine <=> D-Lysine  (cytosol)

10. 2 Oxoadipatelipoamde 2 oxidoreductase decarboxylating and acceptor succinylating, EC 1.2.4.2
   H+ + 2 Oxoadipate + Lipoamide => CO2 + S-Glutaryldihydrolipoamide  (cytosol)
   Genes: odhB

11. Glutaryl CoAdihydrolipoamide S succinyltransferase, EC 2.3.1.61
   CoA + S-Glutaryldihydrolipoamide => Dihydrolipoamide + Glutaryl-CoA  (cytosol)
   Genes: I6I17_RS08805

12. Glutaryl-CoA dehydrogenase (citosol), EC 1.3.99.7
   FAD + H+ + Glutaryl-CoA => Crotonoyl-CoA + CO2 + FADH2  (cytosol)

Subsystem: Lysine metabolism